One subsystem of AGORA2 Photobacterium damselae Phdp Wu 1, a genome-scale metabolic model of Photobacterium damselae Phdp Wu 1, version 2.01: 6 reactions and 13 genes.
Reactions are grouped by the subsystem they have in other AGORA2 strains.

1. Acetoacetyl Coenzyme A:Acetate Coa-Transferase, EC 6.2.1.16
   Acetoacetate + ATP + CoA => Acetoacetyl-CoA + AMP + Diphosphate  (cytoplasm)
   Genes: unknown gene and (BST98_RS05540 or BST98_RS12740 or BST98_RS18245 or BST98_RS09830)

2. 2-Methylisocitrate Dehydratase, EC 4.2.1.99
   (Z)-but-2-ene-1,2,3-tricarboxylate + H2O <=> (2S,3R)-3-hydroxybutane-1,2,3-tricarboxylate  (cytoplasm)
   Genes: BST98_RS02015

3. 2-Oxobutanoate formate lyase, EC 2.3.1.54
   2-Oxobutanoate + CoA => Formate + Propanoyl-CoA  (cytoplasm)
   Genes: BST98_RS03970 or BST98_RS12230 or BST98_RS18800 or BST98_RS15615

4. Phosphate acetyltransferase, EC 2.3.1.8
   phosphate + Propanoyl-CoA => CoA + Propanoyl phosphate  (cytoplasm)
   Genes: BST98_RS03895

5. Propionate kinase, EC 2.7.2.1
   ADP + Propanoyl phosphate <=> ATP + Propionate  (cytoplasm)
   Genes: BST98_RS03900 or BST98_RS20015

6. Acetate Coenzyme A Ligase (ADP-Forming), EC 6.2.1.13
   ATP + CoA + Propionate => ADP + phosphate + Propanoyl-CoA  (cytoplasm)
   Genes: BST98_RS13535 and unknown gene

Subsystem: Propanoate metabolism